Path2Models BMID000000142732: Nitrogen metabolism
Organism: butyrate-producing bacterium SM4/1
1 reaction and 2 genes.
The model assigns no subsystems; reactions are grouped by the KEGG pathway of their KEGG reaction, so a group may be only a fragment of its pathway. Arrows are two-way because the pipeline did not curate directions.

reaction | equation | compartment | EC | gene rule | PMID
L-Glutamate:ammonia ligase (ADP-forming) | H(+) + L-glutamine zwitterion + ADP + phosphate <-> NH4(+) + ATP + L-glutamate | intracellular | 6.3.1.2 | CL3_26270 or CL3_18620 | -